A KEGG organism pathway
Organism: Agarivorans sp. Z349TD_7 (Prokaryotes > Bacteria > other Gammaproteobacteria > Agarivorans)
Genes are placed on KEGG's reference pathway by orthology. The organism may not use every step.
Only part of this genome's gene assignments is listed here.

Reactions:
* Ammonia => L-Glutamine. ATP + L-Glutamate + Ammonia <=> ADP + Orthophosphate + L-Glutamine (R00253, EC 6.3.1.2). Catalysed by glutamine synthetase: glnA (ACRRSZ_05915).
* L-Glutamine => Carbamoyl phosphate. 2 ATP + L-Glutamine + HCO3- + H2O <=> 2 ADP + Orthophosphate + L-Glutamate + Carbamoyl phosphate (R00575, EC 6.3.5.5). Catalysed by carbamoyl-phosphate synthase large subunit: carB (ACRRSZ_14025); carbamoyl-phosphate synthase small subunit: carA (ACRRSZ_14020).
* L-Glutamine => Ammonia. L-Glutamine + H2O <=> L-Glutamate + Ammonia (R00256, EC 6.3.5.5). Catalysed by carbamoyl-phosphate synthase large subunit: carB; carbamoyl-phosphate synthase small subunit: carA.
* Urea => Ammonia + HCO3-. Urea + 2 H2O <=> HCO3- + 2 Ammonia (R13420, EC 3.5.1.5). Catalysed by urease subunit alpha: ureC (ACRRSZ_08570); urease subunit gamma: ureA (ACRRSZ_08580).

The pathway described above: Arginine biosynthesis - Agarivorans sp. Z349TD_7
KEGG pathway agaz00220
Class: Metabolism > Amino acid metabolism
